Amino sugar and nucleotide sugar metabolism in Mediterraneibacter gnavus ATCC 29149
Subsystem of Ruminococcus gnavus ATCC 29149 (medlocklab/iterative_pfba), a genome-scale metabolic model of Mediterraneibacter gnavus ATCC 29149. It holds 19 reactions and 23 genes.
The model file names no subsystems; reactions are grouped by the subsystem or pathway that their identifiers have in BiGG, VMH, KEGG or MetaCyc, so a group may be only a fragment of its pathway.

1. ATP:L-arabinose 1-phosphotransferase (rxn01287_c), EC 2.7.1.46
   ATP + L-Arabinose ⇌ ADP + H+ + beta-L-Arabinose 1-phosphate  (cytosol)
   Genes: 411470__SBML_DOT)SBML_DOT__peg_._3099

2. CDP-3,6-dideoxy-D-glucose 2-epimerase (rxn02975_c), EC 5.1.3.10
   CDPparatose ⇌ CDPtyvelose  (cytosol)
   Genes: 411470__SBML_DOT)SBML_DOT__peg_._2513

3. N-Acetyl-D-glucosamine 1-phosphate 1,6-phosphomutase (rxn01505_c), EC 5.4.2.3
   N-Acetyl-D-glucosamine 6-phosphate ⇌ N-Acetyl-D-glucosamine1-phosphate  (cytosol)
   Genes: 411470__SBML_DOT)SBML_DOT__peg_._1625

4. UTP:N-acetyl-alpha-D-glucosamine-1-phosphate uridylyltransferase (rxn00293_c), EC 2.7.7.23
   UTP + N-Acetyl-D-glucosamine1-phosphate ⇌ PPi + UDP-N-acetylglucosamine  (cytosol)
   Genes: 411470__SBML_DOT)SBML_DOT__peg_._1032 or 411470__SBML_DOT)SBML_DOT__peg_._1869 or 411470__SBML_DOT)SBML_DOT__peg_._1870 or 411470__SBML_DOT)SBML_DOT__peg_._2539

5. UDP-N-acetyl-D-glucosamine 2-epimerase (rxn00292_c), EC 3.2.1.183, 5.1.3.14
   H2O + UDP-N-acetylglucosamine → UDP + N-Acetyl-D-mannosamine  (cytosol)
   Genes: 411470__SBML_DOT)SBML_DOT__peg_._2513

6. N-Acetylneuraminate pyruvate-lyase (N-acetyl-D-mannosamine-forming) (rxn01322_c), EC 2.7.1.59, 4.1.3.3, 4.2.1.66
   Neu5Ac ⇌ Pyruvate + N-Acetyl-D-mannosamine  (cytosol)
   Genes: 411470__SBML_DOT)SBML_DOT__peg_._1754 or 411470__SBML_DOT)SBML_DOT__peg_._1754

7. phosphoenolpyruvate:N-acetyl-D-mannosamine C-(1-carboxyvinyl)transferase (phosphate-hydrolysing, 2-carboxy-2-oxoethyl-forming) (rxn01316_c), EC 2.5.1.56, 4.1.3.19
   H2O + Phosphoenolpyruvate + N-Acetyl-D-mannosamine → Phosphate + Neu5Ac  (cytosol)
   Genes: 411470__SBML_DOT)SBML_DOT__peg_._2511

8. ATP:N-acyl-D-mannosamine 6-phosphotransferase (rxn01951_c), EC 2.7.1.60
   ATP + N-Acetyl-D-mannosamine ⇌ ADP + H+ + N-Acetylmannosamine 6-phosphate  (cytosol)
   Genes: 411470__SBML_DOT)SBML_DOT__peg_._1753

9. N-Acetyl-D-glucosamine 6-phosphate 2-epimerase (rxn01506_c), EC 5.1.3.9
   N-Acetyl-D-glucosamine 6-phosphate ⇌ N-Acetylmannosamine 6-phosphate  (cytosol)
   Genes: 411470__SBML_DOT)SBML_DOT__peg_._1755

10. UDP-N-acetyl-D-glucosamine 4-epimerase (rxn00295_c), EC 5.1.3.2, 5.1.3.7
   UDP-N-acetylglucosamine ⇌ UDP-N-acetyl-D-galactosamine  (cytosol)
   Genes: 411470__SBML_DOT)SBML_DOT__peg_._2496 or 411470__SBML_DOT)SBML_DOT__peg_._956

11. UDP-N-acetyl-D-glucosamine 2-epimerase (rxn00297_c), EC 5.1.3.14
   UDP-N-acetylglucosamine ⇌ UDP-N-acetyl-D-mannosamine  (cytosol)
   Genes: 411470__SBML_DOT)SBML_DOT__peg_._2513

12. Phosphoenolpyruvate:UDP-N-acetyl-D-glucosamine 1-carboxyvinyl-transferase (rxn00461_c), EC 2.5.1.7
   UDP-N-acetylglucosamine + Phosphoenolpyruvate ⇌ Phosphate + UDP-N-acetylglucosamine enolpyruvate  (cytosol)
   Genes: 411470__SBML_DOT)SBML_DOT__peg_._2677

13. UDP-N-acetylmuramate:NADP+ oxidoreductase (rxn02285_c), EC 1.1.1.158, 1.3.1.98
   NADP + UDP-MurNAc ⇌ NADPH + H+ + UDP-N-acetylglucosamine enolpyruvate  (cytosol)
   Genes: 411470__SBML_DOT)SBML_DOT__peg_._1838

14. N-Acetyl-D-glucosamine-6-phosphate amidohydrolase (rxn01484_c), EC 3.5.1.25
   H2O + N-Acetyl-D-glucosamine 6-phosphate ⇌ Acetate + D-Glucosamine phosphate  (cytosol)
   Genes: 411470__SBML_DOT)SBML_DOT__peg_._3502

15. D-glucosamine-6-phosphate aminohydrolase (ketol isomerizing) (rxn00552_c), EC 3.5.99.6
   H2O + D-Glucosamine phosphate → NH3 + D-fructose-6-phosphate  (cytosol)
   Genes: 411470__SBML_DOT)SBML_DOT__peg_._2242

16. D-Glucosamine 1-phosphate 1,6-phosphomutase (rxn01485_c), EC 5.4.2.10
   D-Glucosamine1-phosphate ⇌ D-Glucosamine phosphate  (cytosol)
   Genes: 411470__SBML_DOT)SBML_DOT__peg_._1844 or 411470__SBML_DOT)SBML_DOT__peg_._2225

17. UDP-glucose 4,6-hydro-lyase (UDP-4-dehydro-6-deoxy-D-glucose-forming) (rxn00215_c), EC 4.2.1.76
   UDP-glucose ⇌ H2O + UDP-4-oxo-6-deoxy-D-glucose  (cytosol)
   Genes: 411470__SBML_DOT)SBML_DOT__peg_._3136 or 411470__SBML_DOT)SBML_DOT__peg_._972

18. Acetyl-CoA:D-glucosamine-1-phosphate N-acetyltransferase (rxn03638_c), EC 2.3.1.157
   Acetyl-CoA + D-Glucosamine1-phosphate → CoA + H+ + N-Acetyl-D-glucosamine1-phosphate  (cytosol)
   Genes: 411470__SBML_DOT)SBML_DOT__peg_._1032

19. ATP:D-galacturonate 1-phosphotransferase (rxn01455_c), EC 2.7.1.44
   ATP + D-Galacturonate ⇌ ADP + H+ + D-Galacturonate 1-phosphate  (cytosol)
   Genes: 411470__SBML_DOT)SBML_DOT__peg_._3342